Cardiolipin Biosynthesis CL(11:0/11:0/13:0/i-17:0) (PW184198)

Organism: Homo sapiens
Category: Metabolic

Description
Cardiolipin (CL) is an important component of the inner mitochondrial membrane where it constitutes about 20% of the total lipid composition. It is essential for the optimal function of numerous enzymes that are involved in mitochondrial energy metabolism (Wikipedia). Cardiolipin biosynthesis occurs mainly in the mitochondria, but there also exists an alternative synthesis route for CDP-diacylglycerol that takes place in the endoplasmic reticulum. This second route may supplement this pathway. All membrane-localized enzymes are coloured dark green in the image. First, dihydroxyacetone phosphate (or glycerone phosphate) from glycolysis is used by the cytosolic enzyme glycerol-3-phosphate dehydrogenase [NAD(+)] to synthesize sn-glycerol 3-phosphate. Second, the mitochondrial outer membrane enzyme glycerol-3-phosphate acyltransferase esterifies an acyl-group to the sn-1 position of sn-glycerol 3-phosphate to form 1-acyl-sn-glycerol 3-phosphate (lysophosphatidic acid or LPA). Third, the enzyme 1-acyl-sn-glycerol-3-phosphate acyltransferase converts LPA into phosphatidic acid (PA or 1,2-diacyl-sn-glycerol 3-phosphate) by esterifying an acyl-group to the sn-2 position of the glycerol backbone. PA is then transferred to the inner mitochondrial membrane to continue cardiolipin synthesis. Fourth, magnesium-dependent phosphatidate cytidylyltransferase catalyzes the conversion of PA into CDP-diacylglycerol. Fifth, CDP-diacylglycerol--glycerol-3-phosphate 3-phosphatidyltransferase synthesizes phosphatidylglycerophosphate (PGP). Sixth, phosphatidylglycerophosphatase and protein-tyrosine phosphatase dephosphorylates PGP to form phosphatidylglycerol (PG). Last, cardiolipin synthase catalyzes the synthesis of cardiolipin by transferring a phosphatidyl group from a second CDP-diacylglycerol to PG. It requires a divalent metal cation cofactor.

Reactions among these elements
1. Dihydroxyacetone phosphate + NADH => Glycerol 3-phosphate + NAD; catalyst: Glycerol-3-phosphate dehydrogenase [NAD(+)], cytoplasmic (GPD1)

Proteins
Glycerol-3-phosphate dehydrogenase [NAD(+)], cytoplasmic (GPD1, P21695); 1-Acyl-sn-glycerol-3-phosphate acyltransferase epsilon (AGPAT5, Q9NUQ2); Phosphatidate cytidylyltransferase 2 (CDS2, O95674); CDP-diacylglycerol--glycerol-3-phosphate 3-phosphatidyltransferase, mitochondrial (PGS1, Q32NB8); Phosphatidylglycerophosphatase and protein-tyrosine phosphatase 1 (PTPMT1, Q8WUK0); Cardiolipin synthase (CRLS1, Q9UJA2); Glycerol-3-phosphate acyltransferase

Genes in the diagram
GPAM

Metabolites
Coenzyme A; Cytidine monophosphate; Cytidine triphosphate; Dihydroxyacetone phosphate; Glycerol 3-phosphate; Hydrogen Ion; NAD; NADH; PG(16:0/16:0); Phosphate; Pyrophosphate; Undecanoyl-CoA; Water

References
PMID 16678169, PMID 21173190, PMID 22409430, PMID 18238778, PMID 16460752